Pantothenate and CoA biosynthesis in Rickettsia typhi str. TH1527
Subsystem of Path2Models BMID000000140488, a genome-scale metabolic model of Rickettsia typhi str. TH1527. It holds 3 reactions and 3 genes.
The model assigns no subsystems; reactions are grouped by the KEGG pathway of their KEGG reaction, so a group may be only a fragment of its pathway. Arrows are two-way because the pipeline did not curate directions.

1. L-Valine:2-oxoglutarate aminotransferase (MNXR32586_i), EC 2.6.1.42, 2.6.1.6
   3-methyl-2-oxobutanoate + L-glutamate ⇌ L-valine zwitterion + 2-oxoglutarate  (intracellular)
   Genes: RTTH1527_02040
   KEGG R01214

2. ATP:dephospho-CoA 3'-phosphotransferase (MNXR1772_i), EC 2.7.1.24
   H(+) + CoA + ADP ⇌ ATP + 3'-dephospho-CoA(2-)  (intracellular)
   Genes: RTTH1527_03440
   KEGG R00130

3. CoA:apo-[acyl-carrier-protein] pantetheinephosphotransferase (MNXR35618_i), EC 2.7.8.-, 2.7.8.7
   CoA + apo-[acyl-carrier protein] ⇌ adenosine 3',5'-bisphosphate + holo-[acyl-carrier protein]  (intracellular)
   Genes: RTTH1527_02730
   KEGG R01625

Genes: RTTH1527_02040, RTTH1527_03440, RTTH1527_02730